One subsystem of 1828555.0 (lanl/friendlyNets), a genome-scale metabolic model of Butyricicoccus sp. N15.MGS-46: 13 reactions and 7 genes.
The model file names no subsystems; reactions are grouped by the subsystem or pathway that their identifiers have in BiGG, VMH, KEGG or MetaCyc, so a group may be only a fragment of its pathway.

1. 1-Deoxy-D-xylulose-5-phosphate isomeroreductase, EC 1.1.1.267
   2-C-methyl-D-erythritol4-phosphate + NADP <=> 1-deoxy-D-xylulose5-phosphate + NADPH + H+  (cytosol)
   Genes: WP_118480422.1

2. CTP: 2-C-Methyl-D-erythritol 4-phosphate cytidylyltransferase, EC 2.7.7.60
   CTP + 2-C-methyl-D-erythritol4-phosphate => PPi + 4--cytidine5-diphospho-2-C-methyl-D-erythritol  (cytosol)
   Genes: WP_118360805.1

3. ATP:4-(Cytidine 5'-diphospho)-2-C-methyl-D-erythritol 2-phosphotransferase, EC 2.7.1.148
   4--cytidine5-diphospho-2-C-methyl-D-erythritol + ATP => ADP + H+ + 2-phospho-4--cytidine5-diphospho-2-C-methyl-D-erythritol  (cytosol)
   Genes: WP_270477193.1

4. 2-Phospho-4-(cytidine 5'-diphospho)-2-C-methyl-D-erythritol CMP-lyase (cyclizing), EC 4.6.1.12
   2-phospho-4--cytidine5-diphospho-2-C-methyl-D-erythritol <=> 2-C-methyl-D-erythritol2-4-cyclodiphosphate + CMP  (cytosol)
   Genes: WP_117751979.1

5. (E)-4-hydroxy-3-methylbut-2-en-1-yl-diphosphate:oxidized ferredoxinoxidoreductase (hydrating), EC 1.17.7.1
   2 H+ + 2-C-methyl-D-erythritol2-4-cyclodiphosphate + 2 Reducedferredoxin => H2O + 1-Hydroxy-2-methyl-2-butenyl 4-diphosphate + 2 Oxidizedferredoxin  (cytosol)

6. 1-hydroxy-2-methyl-2-(E)-butenyl 4-diphosphate reductase (dmpp), EC 1.17.1.2
   1-Hydroxy-2-methyl-2-butenyl 4-diphosphate + NADH + H+ => DMAPP + H2O + NAD  (cytosol)
   Genes: WP_118481269.1

7. Dimethylallyl-diphosphate:isopentenyl-diphosphate, EC 2.5.1.1
   Isopentenyldiphosphate + DMAPP => PPi + H+ + Geranyldiphosphate  (cytosol)

8. Geranyl-diphosphate:isopentenyl-diphosphate geranyltrans-transferase, EC 2.5.1.10
   Geranyldiphosphate + Isopentenyldiphosphate => PPi + H+ + Farnesyldiphosphate  (cytosol)
   Genes: WP_118480202.1

9. (2E,6E)-farnesyl-diphosphate:isopentenyl-diphosphate farnesyltranstransferase (adding 4 isopentenyl units), EC 2.5.1.30
   4 Isopentenyldiphosphate + Farnesyldiphosphate => 4 PPi + 4 H+ + all-trans-Heptaprenyl diphosphate  (cytosol)
   Genes: WP_118479424.1

10. isopentenyl-diphosphate:NAD(P)+ oxidoreductase, EC 1.17.1.2
   NADPH + H+ + 1-Hydroxy-2-methyl-2-butenyl 4-diphosphate => H2O + NADP + Isopentenyldiphosphate  (cytosol)
   Genes: WP_118481269.1

11. (2E,6E)-farnesyl-diphosphate:isopentenyl-diphosphate cistransferase (adding 8 isopentenyl units), EC 2.5.1.31
   7 Isopentenyldiphosphate + trans,trans,cis-Geranylgeranyl diphosphate => 7 PPi + 7 H+ + Bactoprenyl diphosphate  (cytosol)

12. S-Adenosyl-L-methionine:protein-C-terminal-S-farnesyl-L-cysteine O-methyltransferase, EC 2.1.1.100
   Protein C-terminal S-farnesyl-L-cysteine methyl ester + S-Adenosyl-homocysteine => Protein C-terminal S-farnesyl-L-cysteine + S-Adenosyl-L-methionine  (cytosol)

13. prenylcycteine methylesterase, EC 3.1.1.-
   H+ + Methanol + Protein C-terminal S-farnesyl-L-cysteine => H2O + Protein C-terminal S-farnesyl-L-cysteine methyl ester  (cytosol)

Subsystem: Terpenoid backbone biosynthesis